A KEGG organism pathway
Organism: Alicyclobacillus acidocaldarius subsp. acidocaldarius Tc-4-1 (Prokaryotes > Bacteria > Bacilli > Alicyclobacillus)
Projected from a reference pathway through KEGG orthologs, so not all of it need apply to this organism.

[Reaction sequence 1]
(1) 5-(2-Hydroxyethyl)-4-methylthiazole => 4-Methyl-5-(2-phosphooxyethyl)thiazole. ATP + 5-(2-Hydroxyethyl)-4-methylthiazole <=> ADP + 4-Methyl-5-(2-phosphooxyethyl)thiazole (R04448, EC 2.7.1.50). Catalysed by hydroxyethylthiazole kinase: thiM (TC41_2033).
(2) New starting compound: 4-Amino-5-hydroxymethyl-2-methylpyrimidine => 4-Amino-2-methyl-5-(phosphooxymethyl)pyrimidine. ATP + 4-Amino-5-hydroxymethyl-2-methylpyrimidine <=> ADP + 4-Amino-2-methyl-5-(phosphooxymethyl)pyrimidine (R03471, EC 2.7.1.49). Catalysed by hydroxymethylpyrimidine/phosphomethylpyrimidine kinase: thiD (TC41_2032).
(3) 4-Amino-2-methyl-5-(phosphooxymethyl)pyrimidine => 4-Amino-5-hydroxymethyl-2-methylpyrimidine diphosphate. ATP + 4-Amino-2-methyl-5-(phosphooxymethyl)pyrimidine <=> ADP + 4-Amino-5-hydroxymethyl-2-methylpyrimidine diphosphate (R04509, EC 2.7.4.7). Catalysed by hydroxymethylpyrimidine/phosphomethylpyrimidine kinase: thiD.
(4) 4-Amino-5-hydroxymethyl-2-methylpyrimidine diphosphate + 4-Methyl-5-(2-phosphooxyethyl)thiazole => Thiamin monophosphate. 4-Amino-5-hydroxymethyl-2-methylpyrimidine diphosphate + 4-Methyl-5-(2-phosphooxyethyl)thiazole <=> Diphosphate + Thiamin monophosphate (R03223, EC 2.5.1.3). Catalysed by thiamine-phosphate pyrophosphorylase: thiE (TC41_2034).

[Reaction sequence 2 (genes listed for only part of it)]
(1) Sulfur-carrier protein => Adenylyl-[sulfur-carrier protein]. Reaction R07459. No gene is listed for this step.
(2) Adenylyl-[sulfur-carrier protein] => Thiocarboxy-[sulfur-carrier protein]. [Enzyme]-S-sulfanylcysteine + Adenylyl-[sulfur-carrier protein] + Reduced acceptor <=> AMP + Thiocarboxy-[sulfur-carrier protein] + [Enzyme]-cysteine + Acceptor (R07461, EC 2.8.1.4). Catalysed by tRNA uracil 4-sulfurtransferase: thiI (TC41_1185).
(3) New starting compound: Glycine => Iminoglycine. Glycine + Oxygen <=> Iminoglycine + Hydrogen peroxide (R07463, EC 1.4.3.19). Catalysed by glycine oxidase: thiO (TC41_2775).
(4) 1-Deoxy-D-xylulose 5-phosphate + Iminoglycine + Thiocarboxy-[sulfur-carrier protein] => 2-[(2R,5Z)-2-Carboxy-4-methylthiazol-5(2H)-ylidene]ethyl phosphate. 1-Deoxy-D-xylulose 5-phosphate + Iminoglycine + Thiocarboxy-[sulfur-carrier protein] <=> 2-[(2R,5Z)-2-Carboxy-4-methylthiazol-5(2H)-ylidene]ethyl phosphate + Sulfur-carrier protein + 2 H2O (R10247, EC 2.8.1.10). Catalysed by thiazole synthase: thiG (TC41_2773).
(5) 2-[(2R,5Z)-2-Carboxy-4-methylthiazol-5(2H)-ylidene]ethyl phosphate <=> 2-(2-Carboxy-4-methylthiazol-5-yl)ethyl phosphate (R09977, EC 5.3.99.10). Catalysed by thiazole tautomerase (transcriptional regulator TenI): TC41_2776.
(6) New starting compound: Aminoimidazole ribotide => 4-Amino-2-methyl-5-(phosphooxymethyl)pyrimidine. Aminoimidazole ribotide + S-Adenosyl-L-methionine <=> 4-Amino-2-methyl-5-(phosphooxymethyl)pyrimidine + 5'-Deoxyadenosine + L-Methionine + Formate + CO (R03472, EC 4.1.99.17). Catalysed by phosphomethylpyrimidine synthase: thiC (TC41_2960).
(7) 4-Amino-2-methyl-5-(phosphooxymethyl)pyrimidine => 4-Amino-5-hydroxymethyl-2-methylpyrimidine diphosphate. Reaction R04509 (thiD), as in step 3 of reaction sequence 1.
(8) 4-Amino-5-hydroxymethyl-2-methylpyrimidine diphosphate + 2-(2-Carboxy-4-methylthiazol-5-yl)ethyl phosphate => Thiamin monophosphate. 4-Amino-5-hydroxymethyl-2-methylpyrimidine diphosphate + 2-(2-Carboxy-4-methylthiazol-5-yl)ethyl phosphate <=> Thiamin monophosphate + Diphosphate + CO2 (R10712, EC 2.5.1.3). Catalysed by thiamine-phosphate pyrophosphorylase: thiE.
(9) Thiamin monophosphate => Thiamin diphosphate. ATP + Thiamin monophosphate <=> ADP + Thiamin diphosphate (R00617, EC 2.7.4.16). Catalysed by thiamine-monophosphate kinase: thiL (TC41_0491).

[Further reactions]
- Thiamin monophosphate => Thiamine. Thiamin monophosphate + H2O <=> Thiamine + Orthophosphate (R02135, EC 3.1.3.100). Catalysed by ribosome biogenesis GTPase / thiamine phosphate phosphatase: rsgA (TC41_1255).
- Thiamin diphosphate => Thiamin monophosphate. Thiamin diphosphate + H2O <=> Thiamin monophosphate + Orthophosphate (R00615, EC 3.6.1.-). Catalysed by ribosome biogenesis GTPase / thiamine phosphate phosphatase: rsgA.
- Thiamin diphosphate => Thiamin triphosphate. Thiamin diphosphate + ADP <=> Thiamin triphosphate + AMP (R11319, EC 2.7.4.3). Catalysed by adenylate kinase: adk (TC41_3019).
- Thiamine => 4-Amino-5-hydroxymethyl-2-methylpyrimidine + 5-(2-Hydroxyethyl)-4-methylthiazole. Thiamine + H2O <=> 4-Amino-5-hydroxymethyl-2-methylpyrimidine + 5-(2-Hydroxyethyl)-4-methylthiazole + H+ (R02133, EC 3.5.99.2). Catalysed by thiaminase (transcriptional activator TenA): tenA (TC41_2031).
- 4-Amino-5-aminomethyl-2-methylpyrimidine => 4-Amino-5-hydroxymethyl-2-methylpyrimidine. 4-Amino-5-aminomethyl-2-methylpyrimidine + H2O <=> 4-Amino-5-hydroxymethyl-2-methylpyrimidine + Ammonia (R09993, EC 3.5.99.2). Catalysed by thiaminase (transcriptional activator TenA): tenA.
- D-Glyceraldehyde 3-phosphate + Pyruvate => 1-Deoxy-D-xylulose 5-phosphate. Pyruvate + D-Glyceraldehyde 3-phosphate <=> 1-Deoxy-D-xylulose 5-phosphate + CO2 (R05636, EC 2.2.1.7). Catalysed by 1-deoxy-D-xylulose-5-phosphate synthase: dxs (TC41_2738).
- [Enzyme]-cysteine + L-Cysteine => [Enzyme]-S-sulfanylcysteine. [Enzyme]-cysteine + L-Cysteine <=> [Enzyme]-S-sulfanylcysteine + L-Alanine (R07460, EC 2.8.1.7). Catalysed by cysteine desulfurase: iscS (TC41_1184), iscS (TC41_2144).

The pathway described above: Thiamine metabolism - Alicyclobacillus acidocaldarius subsp. acidocaldarius Tc-4-1
KEGG pathway aad00730
Class: Metabolism > Metabolism of cofactors and vitamins

[Modules complete in this genome]
- Thiamine salvage pathway, HMP/HET => TMP (M00899)
